Plant polysaccharide degradation in Klebsiella pneumoniae ATCC 25955
Subsystem of AGORA2 Klebsiella pneumoniae ATCC 25955, a genome-scale metabolic model of Klebsiella pneumoniae ATCC 25955, version 2.01. It holds 9 reactions and 9 genes.
Reactions are grouped by the subsystem they have in other AGORA2 strains.

1. UDP-apiose:apigenin 7-O-beta-D-glucoside 2-O-beta-D-apiofuranosyltransferase (ABGAFT)
   Apigenin 7-O-beta-D-glucoside + UDP-apiose <=> Apigenin 7-O-[beta-D-apiosyl-(1->2)-beta-D-glucoside] + proton + UDP  (cytoplasm)
   Genes: K685_RS0121135

2. ATP:L-arabinose 1-phosphotransferase (ARABPT)
   L-arabinose + ATP <=> ADP + beta-L-Arabinose 1-phosphate  (cytoplasm)
   Genes: WP_004187190.1 or K685_RS0111135

3. a-galactosidase (stachyose) (STYSGH), EC 3.2.1.22
   Water + Stachyose <=> D-Galactose + Raffinose  (cytoplasm)
   Genes: K685_RS0111185 or WP_004178018.1 or K685_RS0111810
   MetaNetX MNXR35877

4. Raffinose galactohydrolase (RAFGH), EC 3.2.1.22
   Water + Raffinose => D-Galactose + Sucrose  (cytoplasm)
   Genes: K685_RS0111810 or K685_RS0111185 or WP_004178018.1
   MetaNetX MNXR32322

5. sucrose hydrolyzing enzyme (SUCR), EC 3.2.1.26
   Water + Sucrose => D-Fructose + D-glucose  (cytoplasm)
   MetaNetX MNXR93687

6. raffinose hydrolyzing enzyme (RAFH), EC 3.2.1.26
   Water + Raffinose => D-Fructose + Melibiose  (cytoplasm)
   MetaNetX MNXR84097

7. a-galactosidase (melibiose) (GALS3), EC 3.2.1.22
   Water + Melibiose => D-Galactose + D-glucose  (cytoplasm)
   Genes: WP_004178018.1 or K685_RS0111185 or K685_RS0111810
   MetaNetX MNXR93706

8. Vicianin hydrolase (VCNH)
   Benzaldehyde cyanohydrin + Vicianose <=> Water + (R)-Vicianin  (cytoplasm)
   Genes: K685_RS0101580 or K685_RS0123110 or K685_RS0107810

9. Xylotetraose degradation (XYLOTTR_DEG)
   4 Water + Xylooligosaccharide, xylotetraose => 4 aldehydo-D-xylose  (cytoplasm)